Rubrobacter xylanophilus DSM 9941 (ModelSEED/ProjectNotebooks): Glycerolipid metabolism
Organism: Rubrobacter xylanophilus DSM 9941
3 reactions and 4 genes.
The model file names no subsystems; reactions are grouped by the subsystem or pathway that their identifiers have in BiGG, VMH, KEGG or MetaCyc, so a group may be only a fragment of its pathway.

- Glycerol + NAD ⇌ D-Glyceraldehyde + H+ + NADH in the cytosol. Glycerol:NAD+ oxidoreductase (EC 1.1.1.-, 1.1.1.1, 1.1.1.21), encoded by peg_2089 or peg_53.
- D-Glyceraldehyde + H2O + NAD ⇌ 2 H+ + Glycerate + NADH in the cytosol. D-Glyceraldehyde:NAD+ oxidoreductase (EC 1.2.1.3), encoded by peg_687.
- ATP + Glycerol ⇌ Glycerol-3-phosphate + ADP in the cytosol. ATP:glycerol 3-phosphotransferase (EC 2.7.1.30), encoded by peg_975.

Genes: peg_2089, peg_53, peg_687, peg_975